OptFlux repository model iAF692: Galactose metabolism
Organism: an organism that the file does not name
1 reaction.
The model file names no subsystems; reactions are grouped by the subsystem or pathway that their identifiers have in BiGG, VMH, KEGG or MetaCyc, so a group may be only a fragment of its pathway.

reaction | equation | compartment | EC | gene rule | PMID
galactose-1-phosphate uridylyltransferase | alpha-D-Galactose 1-phosphate + H+ + UTP ⇌ Diphosphate + UDPgalactose | cytosol | 2.7.7.10, 2.7.7.64 | - | -